One subsystem of AGORA2 Weissella koreensis KACC 15510, a genome-scale metabolic model of Weissella koreensis KACC 15510, version 2.01: 3 reactions and 2 genes.

- L-alanine ⇌ D-alanine in the cytosol. Alanine Racemase (EC 5.1.1.1), encoded by alr [WKK_RS02380].
- 2 D-alanine + ATP → ADP + D-Alanyl-D-alanine + H+ + phosphate in the cytosol. D-alanine--D-alanine ligase (EC 6.3.2.4), no gene assigned.
- 2-Oxoglutarate + L-aspartate ⇌ L-glutamate + Oxaloacetate in the cytosol. Aspartate Transaminase (EC 2.6.1.1), encoded by WKK_RS05500.

Subsystem: Alanine and aspartate metabolism